Model Exported from COBRA Toolbox (emilpaulitz/PCM): Biosynthesis of various nucleotide sugars
Organism: an organism or community that the file does not name
3 reactions and 1 gene.

1. GTP:alpha-D-mannose-1-phosphate guanylyltransferase (R00885), EC 2.7.7.13
   H+, proton + D-Mannose 1-phosphate + Guanosine triphosphate + 0.447201 prot_standard -> Diphosphate, Pyrophosphate + GDP-mannose  (chloroplast)
   Rhea 15229, 15230; KEGG R00885; MetaNetX MNXR145509
   Note: Imported from aragem model, gpr from Uniprot

2. GDP-alpha-D-mannose 4,6-hydro-lyase (GDP-4-dehydro-alpha-D-rhamnose-forming); (R00888), EC 4.2.1.47
   GDP-mannose + 1.28653 prot_Q9SNY3 -> H2O, water + GDP-4-dehydro-6-deoxy-D-mannose  (chloroplast)
   Genes: At5g66280
   Rhea 23820, 23821; KEGG R00888; MetaNetX MNXR189638
   Note: Evidence and GPR from Uniprot or BRENDA

3. GDP-L-fucose:NADP+ 4-oxidoreductase (3,5-epimerizing) (R05692), EC 1.1.1.271
   NADPH + H+, proton + GDP-4-dehydro-6-deoxy-D-mannose + 0.447201 prot_standard -> NADP+ + GDP-L-fucose  (chloroplast)
   Rhea 18885, 18886; KEGG R05692; MetaNetX MNXR198692
   Note: Imported from aragem model, gpr from Uniprot